A KEGG organism pathway
Organism: Aeromicrobium sp. A1-2 (Prokaryotes > Bacteria > Actinomycetota > Aeromicrobium) (part 2 of 2)
Projected from a reference pathway through KEGG orthologs, so not all of it need apply to this organism.

Further reactions
- L-Glutamate <=> L-Glutamyl-tRNA(Glu). tRNA(Glu) + L-Glutamate + ATP <=> L-Glutamyl-tRNA(Glu) + Diphosphate + AMP (R05578, EC 6.1.1.17). Catalysed by glutamyl-tRNA synthetase: C6I20_04655, C6I20_13560.
- L-Glutamyl-tRNA(Glu) <=> (S)-4-Amino-5-oxopentanoate. L-Glutamyl-tRNA(Glu) + NADPH + H+ <=> (S)-4-Amino-5-oxopentanoate + tRNA(Glu) + NADP+ (R04109, EC 1.2.1.70). Catalysed by glutamyl-tRNA reductase: C6I20_00810.
- (S)-4-Amino-5-oxopentanoate <=> 5-Aminolevulinate. 5-Aminolevulinate <=> (S)-4-Amino-5-oxopentanoate (R02272, EC 5.4.3.8). Catalysed by glutamate-1-semialdehyde 2,1-aminomutase: hemL (C6I20_00835).
- 5-Aminolevulinate <=> Porphobilinogen. 2 5-Aminolevulinate <=> Porphobilinogen + 2 H2O (R00036, EC 4.2.1.24). Catalysed by porphobilinogen synthase: C6I20_00825.
- Porphobilinogen <=> Hydroxymethylbilane. 4 Porphobilinogen + H2O <=> Hydroxymethylbilane + 4 Ammonia (R00084, EC 2.5.1.61). Catalysed by hydroxymethylbilane synthase: C6I20_00815.
- Hydroxymethylbilane <=> Uroporphyrinogen III. Hydroxymethylbilane <=> Uroporphyrinogen III + H2O (R03165, EC 4.2.1.75). Catalysed by uroporphyrinogen III methyltransferase / synthase: C6I20_00820.
- Uroporphyrinogen III <=> Precorrin 2. 2 S-Adenosyl-L-methionine + Uroporphyrinogen III <=> 2 S-Adenosyl-L-homocysteine + Precorrin 2 (R03194, EC 2.1.1.107). Catalysed by uroporphyrin-III C-methyltransferase / precorrin-2 dehydrogenase / sirohydrochlorin ferrochelatase: cobA (C6I20_07105); uroporphyrin-III C-methyltransferase: cobA (C6I20_00370); uroporphyrinogen III methyltransferase / synthase: C6I20_00820.
- Precorrin 2 <=> Sirohydrochlorin. Precorrin 2 + NAD+ <=> Sirohydrochlorin + NADH + H+ (R03947, EC 1.3.1.76). Catalysed by uroporphyrin-III C-methyltransferase / precorrin-2 dehydrogenase / sirohydrochlorin ferrochelatase: cobA.
- 3-Phospho-D-glycerate <=> 3-Phosphonooxypyruvate. 3-Phospho-D-glycerate + NAD+ <=> 3-Phosphonooxypyruvate + NADH + H+ (R01513, EC 1.1.1.95). Catalysed by D-3-phosphoglycerate dehydrogenase / 2-oxoglutarate reductase: C6I20_15795.
- D-Fructose 6-phosphate <=> D-Erythrose 4-phosphate. D-Fructose 6-phosphate + Orthophosphate <=> Acetyl phosphate + D-Erythrose 4-phosphate + H2O (R00761, EC 4.1.2.22). Catalysed by xylulose-5-phosphate/fructose-6-phosphate phosphoketolase: C6I20_16405.
- D-Fructose 6-phosphate <=> D-Fructose 1,6-bisphosphate. Diphosphate + D-Fructose 6-phosphate <=> Orthophosphate + D-Fructose 1,6-bisphosphate (R00764, EC 2.7.1.90). Catalysed by ATP-dependent phosphofructokinase / diphosphate-dependent phosphofructokinase: C6I20_05575.
- D-Ribose 5-phosphate <=> 5-Phospho-alpha-D-ribose 1-diphosphate. ATP + D-Ribose 5-phosphate <=> AMP + 5-Phospho-alpha-D-ribose 1-diphosphate (R01049, EC 2.7.6.1). Catalysed by ribose-phosphate pyrophosphokinase: C6I20_10845, C6I20_12145.
- Hydrogen sulfide + O-Acetyl-L-serine <=> Acetate + L-Cysteine. O-Acetyl-L-serine + Hydrogen sulfide <=> L-Cysteine + Acetate (R00897, EC 2.5.1.47). Catalysed by cysteine synthase: C6I20_00885.
- L-Serine <=> 5,10-Methylenetetrahydromethanopterin. L-Serine + 5,6,7,8-Tetrahydromethanopterin <=> 5,10-Methylenetetrahydromethanopterin + Glycine + H2O (R09099, EC 2.1.2.1). Catalysed by glycine hydroxymethyltransferase: C6I20_15365.
- 2-Phospho-D-glycerate <=> 3-Phospho-D-glycerate (R01518, EC 5.4.2.11). Catalysed by 2,3-bisphosphoglycerate-dependent phosphoglycerate mutase: C6I20_13170.
- alpha-D-Glucose 6-phosphate <=> beta-D-Fructose 6-phosphate (R02740, EC 5.3.1.9). Catalysed by glucose-6-phosphate isomerase: C6I20_06420.
- Homogentisate <=> 4-Maleylacetoacetate. Homogentisate + Oxygen <=> 4-Maleylacetoacetate (R02519, EC 1.13.11.5). Catalysed by homogentisate 1,2-dioxygenase: C6I20_12905.
- D-Gluconic acid <=> 6-Phospho-D-gluconate. ATP + D-Gluconic acid <=> ADP + 6-Phospho-D-gluconate (R01737, EC 2.7.1.12). Catalysed by gluconokinase: C6I20_09625, C6I20_09800.
- L-Aspartate 4-semialdehyde <=> (2S,4S)-4-Hydroxy-2,3,4,5-tetrahydrodipicolinate. L-Aspartate 4-semialdehyde + Pyruvate <=> (2S,4S)-4-Hydroxy-2,3,4,5-tetrahydrodipicolinate + H2O (R10147, EC 4.3.3.7). Catalysed by 4-hydroxy-tetrahydrodipicolinate synthase: dapA (C6I20_08390).
- Pimeloyl-CoA <=> 6-Carboxyhex-2-enoyl-CoA. Pimeloyl-CoA + NAD+ <=> 6-Carboxyhex-2-enoyl-CoA + NADH + H+ (R05311, EC 1.3.1.62). Catalysed by pimeloyl-CoA dehydrogenase large subunit: C6I20_14520; pimeloyl-CoA dehydrogenase small subunit: C6I20_14525.
- 3-Hydroxypimeloyl-CoA <=> 3-Oxopimeloyl-CoA. 3-Hydroxypimeloyl-CoA + NAD+ <=> 3-Oxopimeloyl-CoA + NADH + H+ (R05305, EC 1.1.1.35). Catalysed by 3-hydroxyacyl-CoA dehydrogenase / enoyl-CoA hydratase / 3-hydroxybutyryl-CoA epimerase: C6I20_15995.
- 3-Oxopimeloyl-CoA <=> Glutaryl-CoA. 3-Oxopimeloyl-CoA + CoA <=> Glutaryl-CoA + Acetyl-CoA (R05586, EC 2.3.1.16). Catalysed by acetyl-CoA acyltransferase: C6I20_03345, C6I20_03430, C6I20_03655.
- Ammonia <=> L-Glutamine. ATP + L-Glutamate + Ammonia <=> ADP + Orthophosphate + L-Glutamine (R00253, EC 6.3.1.2). Catalysed by glutamine synthetase: C6I20_05085, glnA (C6I20_05350).
- Acrylic acid <=> Acrylamide. Acrylic acid + Ammonia <=> Acrylamide + H2O (R05551, EC 3.5.1.4). Catalysed by amidase: C6I20_04770, C6I20_12160, C6I20_16750.
- O-Succinyl-L-homoserine + Hydrogen sulfide <=> L-Homocysteine + Succinate (R01288, EC 2.5.1.48). Catalysed by cystathionine gamma-synthase: C6I20_04740, C6I20_09475.
- Hydrogen sulfide <=> Polysulfide. n Hydrogen sulfide + n Quinone <=> Polysulfide + n Hydroquinone (R10152, EC 1.8.5.4). Catalysed by sulfide:quinone oxidoreductase: C6I20_03615.
- Thiosulfate <=> Sulfite. Thiosulfate + Cyanide ion <=> Sulfite + Thiocyanate (R01931, EC 2.8.1.1). Catalysed by thiosulfate/3-mercaptopyruvate sulfurtransferase: C6I20_13335, C6I20_13845.
- Carbamoyl phosphate <=> Ammonia + CO2. ATP + Ammonia + HCO3- <=> ADP + Carbamoyl phosphate + H2O (R00150, EC 2.7.2.2). Catalysed by carbamate kinase: arcC (C6I20_03725).
- D-Glucose 1-phosphate <=> UDP-glucose. UTP + D-Glucose 1-phosphate <=> Diphosphate + UDP-glucose (R00289, EC 2.7.7.9). Catalysed by UTP--glucose-1-phosphate uridylyltransferase: C6I20_12420.
- O-Phospho-L-serine <=> L-Serine. O-Phospho-L-serine + H2O <=> L-Serine + Orthophosphate (R00582, EC 3.1.3.3). Catalysed by phosphoserine phosphatase: serB (C6I20_06585).
- D-Fructose 1-phosphate <=> Glycerone phosphate. D-Fructose 1-phosphate <=> Glycerone phosphate + D-Glyceraldehyde (R02568, EC 4.1.2.13). Catalysed by fructose-bisphosphate aldolase, class II: C6I20_13945.
- alpha-D-Glucose <=> beta-D-Glucose (R01602, EC 5.1.3.3). Catalysed by aldose 1-epimerase: C6I20_06325.
- D-Glucono-1,5-lactone <=> D-Gluconic acid. D-Glucono-1,5-lactone + H2O <=> D-Gluconic acid (R01519, EC 3.1.1.17). Catalysed by gluconolactonase: C6I20_02980.
- beta-D-Glucose <=> beta-D-Glucose 6-phosphate. ATP + beta-D-Glucose <=> ADP + beta-D-Glucose 6-phosphate (R01600, EC 2.7.1.2). Catalysed by glucokinase: C6I20_05550, C6I20_05555.
- alpha-D-Glucose <=> alpha-D-Glucose 6-phosphate. ATP + alpha-D-Glucose <=> ADP + alpha-D-Glucose 6-phosphate (R01786, EC 2.7.1.2). Catalysed by glucokinase: C6I20_05550, C6I20_05555.
- Butanal <=> Butanoyl-CoA. Butanal + CoA + NAD+ <=> Butanoyl-CoA + NADH + H+ (R01172, EC 1.2.1.10). Catalysed by acetaldehyde dehydrogenase: C6I20_03240.
- Butanoyl-CoA <=> Crotonoyl-CoA. Butanoyl-CoA + NADP+ <=> Crotonoyl-CoA + NADPH + H+ (R09738, EC 1.3.1.86). Catalysed by crotonyl-CoA reductase: ccrA (C6I20_10340).
- myo-Inositol <=> 2,4,6/3,5-Pentahydroxycyclohexanone. myo-Inositol + NAD+ <=> 2,4,6/3,5-Pentahydroxycyclohexanone + NADH + H+ (R01183, EC 1.1.1.18). Catalysed by myo-inositol 2-dehydrogenase / D-chiro-inositol 1-dehydrogenase: C6I20_04155, C6I20_04160.
- 2,4,6/3,5-Pentahydroxycyclohexanone <=> 3D-3,5/4-Trihydroxycyclohexane-1,2-dione. 2,4,6/3,5-Pentahydroxycyclohexanone <=> 3D-3,5/4-Trihydroxycyclohexane-1,2-dione + H2O (R02782, EC 4.2.1.44). Catalysed by inosose dehydratase: C6I20_04105.
- 3D-3,5/4-Trihydroxycyclohexane-1,2-dione <=> 5-Deoxy-D-glucuronate. 3D-3,5/4-Trihydroxycyclohexane-1,2-dione + H2O <=> 5-Deoxy-D-glucuronate (R08603, EC 3.7.1.22). Catalysed by 3D-(3,5/4)-trihydroxycyclohexane-1,2-dione acylhydrolase (decyclizing): iolD (C6I20_04125).
- 5-Deoxy-D-glucuronate <=> 2-Deoxy-5-keto-D-gluconic acid (R08503, EC 5.3.1.30). Catalysed by 5-deoxy-glucuronate isomerase: iolB (C6I20_04120).
- 2-Deoxy-5-keto-D-gluconic acid <=> 2-Deoxy-5-keto-D-gluconic acid 6-phosphate. 2-Deoxy-5-keto-D-gluconic acid + ATP <=> 2-Deoxy-5-keto-D-gluconic acid 6-phosphate + ADP (R05661, EC 2.7.1.92). Catalysed by 5-dehydro-2-deoxygluconokinase: iolC (C6I20_04110).
- Benzoyl phosphate <=> Benzoate. Benzoyl phosphate + H2O <=> Benzoate + Orthophosphate (R01421, EC 3.6.1.7). Catalysed by acylphosphatase: C6I20_04570.
- Cholesterol <=> Cholest-4-en-3-one. Cholesterol + Oxygen <=> Cholest-4-en-3-one + Hydrogen peroxide (R01459, EC 1.1.3.6). Catalysed by cholesterol oxidase: C6I20_01850, C6I20_09285.
- Cholest-4-en-3-one <=> Delta4-Dafachronic acid. Cholest-4-en-3-one + 6 Reduced ferredoxin + 6 H+ + 3 Oxygen <=> Delta4-Dafachronic acid + 6 Oxidized ferredoxin + 4 H2O (R11357, EC 1.14.15.29). Catalysed by cholest-4-en-3-one 26-monooxygenase: C6I20_03435.
- Delta4-Dafachronic acid <=> (25S)-3-Oxocholest-4-en-26-oyl-CoA. ATP + Delta4-Dafachronic acid + CoA <=> AMP + Diphosphate + (25S)-3-Oxocholest-4-en-26-oyl-CoA (R10770, EC 6.2.1.42). Catalysed by 3-oxocholest-4-en-26-oate---CoA ligase: C6I20_03475.
- (25S)-3-Oxocholest-4-en-26-oyl-CoA <=> 3-Oxocholest-4,24-dien-26-oyl-CoA. (25S)-3-Oxocholest-4-en-26-oyl-CoA + Acceptor <=> 3-Oxocholest-4,24-dien-26-oyl-CoA + Reduced acceptor (R13463, EC 1.3.99.-). Catalysed by 3-oxocholest-4-en-26-oyl-CoA dehydrogenase alpha subunit: C6I20_03495; 3-oxocholest-4-en-26-oyl-CoA dehydrogenase beta subunit: C6I20_03490.
- (25R)-3-Oxocholest-4-en-26-oate <=> (25R)-3-Oxocholest-4-en-26-oyl-CoA. (25R)-3-Oxocholest-4-en-26-oate + ATP + CoA <=> (25R)-3-Oxocholest-4-en-26-oyl-CoA + AMP + Diphosphate (R13461, EC 6.2.1.42). Catalysed by 3-oxocholest-4-en-26-oate---CoA ligase: C6I20_03475.
- Pyridoxamine <=> Pyridoxal. Pyridoxamine + H2O + Oxygen <=> Pyridoxal + Ammonia + Hydrogen peroxide (R01710, EC 1.4.3.5). Catalysed by pyridoxamine 5'-phosphate oxidase: pdxH (C6I20_12560).
- Pyridoxine <=> Pyridoxal. Pyridoxine + Oxygen <=> Pyridoxal + Hydrogen peroxide (R01711, EC 1.4.3.5). Catalysed by pyridoxamine 5'-phosphate oxidase: pdxH.
- L-Homoserine <=> O-Phospho-L-homoserine. ATP + L-Homoserine <=> ADP + O-Phospho-L-homoserine (R01771, EC 2.7.1.39). Catalysed by homoserine kinase: C6I20_10500.
- O-Phospho-L-homoserine <=> L-Threonine. O-Phospho-L-homoserine + H2O <=> L-Threonine + Orthophosphate (R01466, EC 4.2.3.1). Catalysed by threonine synthase: C6I20_10505, C6I20_12790.
- L-Homoserine <=> L-Aspartate 4-semialdehyde. L-Homoserine + NAD+ <=> L-Aspartate 4-semialdehyde + NADH + H+ (R01773, EC 1.1.1.3). Catalysed by homoserine dehydrogenase: C6I20_10510.
- L-Homoserine <=> L-Aspartate 4-semialdehyde. L-Homoserine + NADP+ <=> L-Aspartate 4-semialdehyde + NADPH + H+ (R01775, EC 1.1.1.3). Catalysed by homoserine dehydrogenase: C6I20_10510.
- L-Homoserine <=> O-Succinyl-L-homoserine. Succinyl-CoA + L-Homoserine <=> CoA + O-Succinyl-L-homoserine (R01777, EC 2.3.1.46). Catalysed by homoserine O-acetyltransferase/O-succinyltransferase: C6I20_16150.
- Androstenedione <=> Androsta-1,4-diene-3,17-dione. Androstenedione + Acceptor <=> Androsta-1,4-diene-3,17-dione + Reduced acceptor (R09884, EC 1.3.99.4). Catalysed by 3-oxosteroid 1-dehydrogenase: C6I20_03230.
- Androsta-1,4-diene-3,17-dione <=> 9alpha-Hydroxyandrosta-1,4-diene-3,17-dione. Androsta-1,4-diene-3,17-dione + 2 Reduced ferredoxin + 2 H+ + Oxygen <=> 9alpha-Hydroxyandrosta-1,4-diene-3,17-dione + 2 Oxidized ferredoxin + H2O (R09860, EC 1.14.15.30). Catalysed by 3-ketosteroid 9alpha-monooxygenase subunit A: C6I20_03500; 3-ketosteroid 9alpha-monooxygenase subunit B: C6I20_03510.
- 3-Hydroxy-9,10-secoandrosta-1,3,5(10)-triene-9,17-dione <=> 3,4-Dihydroxy-9,10-secoandrosta-1,3,5(10)-triene-9,17-dione. 3-Hydroxy-9,10-secoandrosta-1,3,5(10)-triene-9,17-dione + Reduced FMN + Oxygen <=> 3,4-Dihydroxy-9,10-secoandrosta-1,3,5(10)-triene-9,17-dione + FMN + H2O (R09819, EC 1.14.14.12). Catalysed by 3-hydroxy-9,10-secoandrosta-1,3,5(10)-triene-9,17-dione monooxygenase: C6I20_03260.
- 3,4-Dihydroxy-9,10-secoandrosta-1,3,5(10)-triene-9,17-dione <=> 3-Hydroxy-5,9,17-trioxo-4,5:9,10-disecoandrosta-1(10),2-dien-4-oate. 3,4-Dihydroxy-9,10-secoandrosta-1,3,5(10)-triene-9,17-dione + Oxygen <=> 3-Hydroxy-5,9,17-trioxo-4,5:9,10-disecoandrosta-1(10),2-dien-4-oate (R04597, EC 1.13.11.25). Catalysed by 3,4-dihydroxy-9,10-secoandrosta-1,3,5(10)-triene-9,17-dione 4,5-dioxygenase: C6I20_03270.
- Links 3-Hydroxy-5,9,17-trioxo-4,5:9,10-disecoandrosta-1(10),2-dien-4-oate and 3-[(3aS,4S,7aS)-7a-Methyl-1,5-dioxo-octahydro-1H-inden-4-yl]propanoate. 3-Hydroxy-5,9,17-trioxo-4,5:9,10-disecoandrosta-1(10),2-dien-4-oate + H2O <=> 3-[(3aS,4S,7aS)-7a-Methyl-1,5-dioxo-octahydro-1H-inden-4-yl]propanoate + (2Z,4Z)-2-Hydroxyhexa-2,4-dienoate (R09883, EC 3.7.1.17). Catalysed by 4,5:9,10-diseco-3-hydroxy-5,9,17-trioxoandrosta-1(10),2-diene-4-oate hydrolase: C6I20_03265.
- 3-[(3aS,4S,7aS)-7a-Methyl-1,5-dioxo-octahydro-1H-inden-4-yl]propanoate <=> 3-[(3aS,4S,7aS)-7a-Methyl-1,5-dioxo-octahydro-1H-inden-4-yl]propanoyl-CoA. ATP + 3-[(3aS,4S,7aS)-7a-Methyl-1,5-dioxo-octahydro-1H-inden-4-yl]propanoate + CoA <=> AMP + Diphosphate + 3-[(3aS,4S,7aS)-7a-Methyl-1,5-dioxo-octahydro-1H-inden-4-yl]propanoyl-CoA (R10769, EC 6.2.1.41). Catalysed by HIP---CoA ligase: C6I20_03325.
- 3-[(3aS,4S,7aS)-7a-Methyl-1,5-dioxo-octahydro-1H-inden-4-yl]propanoyl-CoA <=> 3-[(3aS,4S,5R,7aS)-5-Hydroxy-7a-methyl-1-oxooctahydro-1H-inden-4-yl]propanoyl-CoA (R13475, EC 1.1.-.-). Catalysed by hydroxylacyl dehydrogenase: C6I20_03335.
- epsilon-Caprolactone <=> 6-Hydroxyhexanoic acid. epsilon-Caprolactone + H2O <=> 6-Hydroxyhexanoic acid (R03751, EC 3.1.1.17). Catalysed by gluconolactonase: C6I20_02980.
- N-Succinyl-LL-2,6-diaminoheptanedioate <=> LL-2,6-Diaminoheptanedioate. N-Succinyl-LL-2,6-diaminoheptanedioate + H2O <=> Succinate + LL-2,6-Diaminoheptanedioate (R02734, EC 3.5.1.18). Catalysed by succinyl-diaminopimelate desuccinylase: C6I20_02435.
- LL-2,6-Diaminoheptanedioate <=> meso-2,6-Diaminoheptanedioate (R02735, EC 5.1.1.7). Catalysed by diaminopimelate epimerase: C6I20_08230.
- meso-2,6-Diaminoheptanedioate <=> L-Lysine. meso-2,6-Diaminoheptanedioate <=> L-Lysine + CO2 (R00451, EC 4.1.1.20). Catalysed by diaminopimelate decarboxylase: lysA (C6I20_10520).
- D-Allose 6-phosphate <=> D-Allulose 6-phosphate (R09030, EC 5.3.1.6). Catalysed by ribose 5-phosphate isomerase B: C6I20_03985.
- 3-Hydroxy-3-(4-methylpent-3-en-1-yl)glutaryl-CoA <=> 7-Methyl-3-oxo-6-octenoyl-CoA. 3-Hydroxy-3-(4-methylpent-3-en-1-yl)glutaryl-CoA <=> 7-Methyl-3-oxo-6-octenoyl-CoA + Acetate (R08090, EC 4.1.3.4). Catalysed by hydroxymethylglutaryl-CoA lyase: C6I20_15195.
- 7-Methyl-3-oxo-6-octenoyl-CoA <=> 5-Methylhex-4-enoyl-CoA + Acetyl-CoA. 7-Methyl-3-oxo-6-octenoyl-CoA + CoA <=> 5-Methylhex-4-enoyl-CoA + Acetyl-CoA (R08091, EC 2.3.1.16). Catalysed by acetyl-CoA acyltransferase: C6I20_03345, C6I20_03430, C6I20_03655.
- (2E)-5-Methylhexa-2,4-dienoyl-CoA <=> 3-Hydroxy-5-methylhex-4-enoyl-CoA. (2E)-5-Methylhexa-2,4-dienoyl-CoA + H2O <=> 3-Hydroxy-5-methylhex-4-enoyl-CoA (R08093, EC 4.2.1.17). Catalysed by enoyl-CoA hydratase: C6I20_10250, C6I20_16490; 3-hydroxyacyl-CoA dehydrogenase / enoyl-CoA hydratase / 3-hydroxybutyryl-CoA epimerase: C6I20_15995.
- 3-Hydroxy-5-methylhex-4-enoyl-CoA <=> 5-Methyl-3-oxo-4-hexenoyl-CoA. 3-Hydroxy-5-methylhex-4-enoyl-CoA + NAD+ <=> 5-Methyl-3-oxo-4-hexenoyl-CoA + NADH + H+ (R08094, EC 1.1.1.35). Catalysed by 3-hydroxyacyl-CoA dehydrogenase / enoyl-CoA hydratase / 3-hydroxybutyryl-CoA epimerase: C6I20_15995.
- 5-Methyl-3-oxo-4-hexenoyl-CoA <=> 3-Methylcrotonyl-CoA. 5-Methyl-3-oxo-4-hexenoyl-CoA + CoA <=> 3-Methylcrotonyl-CoA + Acetyl-CoA (R08095, EC 2.3.1.16). Catalysed by acetyl-CoA acyltransferase: C6I20_03345, C6I20_03430, C6I20_03655.
- O-Phospho-L-serine <=> 3-Phosphonooxypyruvate. O-Phospho-L-serine + 2-Oxoglutarate <=> 3-Phosphonooxypyruvate + L-Glutamate (R04173, EC 2.6.1.52). Catalysed by phosphoserine aminotransferase: C6I20_12605.
- 2,3,4,5-Tetrahydrodipicolinate <=> (2S,4S)-4-Hydroxy-2,3,4,5-tetrahydrodipicolinate. 2,3,4,5-Tetrahydrodipicolinate + NAD+ + H2O <=> (2S,4S)-4-Hydroxy-2,3,4,5-tetrahydrodipicolinate + NADH + H+ (R04198, EC 1.17.1.8). Catalysed by 4-hydroxy-tetrahydrodipicolinate reductase: C6I20_08435.
- 2,3,4,5-Tetrahydrodipicolinate <=> (2S,4S)-4-Hydroxy-2,3,4,5-tetrahydrodipicolinate. 2,3,4,5-Tetrahydrodipicolinate + NADP+ + H2O <=> (2S,4S)-4-Hydroxy-2,3,4,5-tetrahydrodipicolinate + NADPH + H+ (R04199, EC 1.17.1.8). Catalysed by 4-hydroxy-tetrahydrodipicolinate reductase: C6I20_08435.
- 2,3,4,5-Tetrahydrodipicolinate <=> N-Succinyl-2-L-amino-6-oxoheptanedioate. Succinyl-CoA + 2,3,4,5-Tetrahydrodipicolinate + H2O <=> CoA + N-Succinyl-2-L-amino-6-oxoheptanedioate (R04365, EC 2.3.1.117). Catalysed by 2,3,4,5-tetrahydropyridine-2,6-dicarboxylate N-succinyltransferase: dapD (C6I20_11410).
- N-Succinyl-LL-2,6-diaminoheptanedioate <=> N-Succinyl-2-L-amino-6-oxoheptanedioate. N-Succinyl-LL-2,6-diaminoheptanedioate + 2-Oxoglutarate <=> N-Succinyl-2-L-amino-6-oxoheptanedioate + L-Glutamate (R04475, EC 2.6.1.17). Catalysed by acetylornithine/N-succinyldiaminopimelate aminotransferase: C6I20_08840; N-succinyldiaminopimelate aminotransferase: C6I20_13975.
- 1,2-Dichloroethane <=> 2-Chloroethanol. 1,2-Dichloroethane + H2O <=> 2-Chloroethanol + Hydrochloric acid (R05284, EC 3.8.1.5). Catalysed by haloalkane dehalogenase: C6I20_05195, C6I20_14585.
- Chloroacetaldehyde <=> Chloroacetic acid. Chloroacetaldehyde + NAD+ + H2O <=> Chloroacetic acid + NADH + H+ (R05286, EC 1.2.1.3). Catalysed by aldehyde dehydrogenase (NAD+): C6I20_02215.
- Chloroacetic acid <=> Glycolate. Chloroacetic acid + H2O <=> Glycolate + Hydrochloric acid (R05287, EC 3.8.1.2). Catalysed by 2-haloacid dehalogenase: C6I20_10705.
- trans-1,3-Dichloropropene <=> trans-3-Chloro-2-propene-1-ol. trans-1,3-Dichloropropene + H2O <=> trans-3-Chloro-2-propene-1-ol + Hydrochloric acid (R05367, EC 3.8.1.5). Catalysed by haloalkane dehalogenase: C6I20_05195, C6I20_14585.
- trans-3-Chloroallyl aldehyde <=> trans-3-Chloroacrylic acid. trans-3-Chloroallyl aldehyde + H2O <=> trans-3-Chloroacrylic acid + 2 H+ (R05237, EC 1.2.1.3). Catalysed by aldehyde dehydrogenase (NAD+): C6I20_02215.
- cis-1,3-Dichloropropene <=> cis-3-Chloro-2-propene-1-ol. cis-1,3-Dichloropropene + H2O <=> cis-3-Chloro-2-propene-1-ol + Hydrochloric acid (R05368, EC 3.8.1.5). Catalysed by haloalkane dehalogenase: C6I20_05195, C6I20_14585.
- cis-3-Chloroallyl aldehyde <=> cis-3-Chloroacrylic acid. cis-3-Chloroallyl aldehyde + H2O <=> cis-3-Chloroacrylic acid + 2 H+ (R05238, EC 1.2.1.3). Catalysed by aldehyde dehydrogenase (NAD+): C6I20_02215.
- 1,3,4,6-Tetrachloro-1,4-cyclohexadiene <=> 2,4,5-Trichloro-2,5-cyclohexadiene-1-ol. 1,3,4,6-Tetrachloro-1,4-cyclohexadiene + H2O <=> 2,4,5-Trichloro-2,5-cyclohexadiene-1-ol + Hydrochloric acid (R05369, EC 3.8.1.5). Catalysed by haloalkane dehalogenase: C6I20_05195, C6I20_14585.
- 2,4,5-Trichloro-2,5-cyclohexadiene-1-ol <=> 2,5-Dichloro-2,5-cyclohexadiene-1,4-diol. 2,4,5-Trichloro-2,5-cyclohexadiene-1-ol + H2O <=> 2,5-Dichloro-2,5-cyclohexadiene-1,4-diol + Hydrochloric acid (R05370, EC 3.8.1.5). Catalysed by haloalkane dehalogenase: C6I20_05195, C6I20_14585.
- Benzoylacetyl-CoA <=> Benzoyl-CoA. Benzoylacetyl-CoA + CoA <=> Benzoyl-CoA + Acetyl-CoA (R05506, EC 2.3.1.16). Catalysed by acetyl-CoA acyltransferase: C6I20_03345, C6I20_03430, C6I20_03655.
- Phenylpropanoate <=> cis-3-(Carboxy-ethyl)-3,5-cyclo-hexadiene-1,2-diol. Phenylpropanoate + Oxygen + NADH + H+ <=> cis-3-(Carboxy-ethyl)-3,5-cyclo-hexadiene-1,2-diol + NAD+ (R06782, EC 1.14.12.19). Catalysed by 3-phenylpropionate/trans-cinnamate dioxygenase ferredoxin reductase component: C6I20_08585, C6I20_12220, C6I20_13785, C6I20_15880; 3-phenylpropionate/trans-cinnamate dioxygenase ferredoxin component: C6I20_06510.
- 2-Phenylacetamide <=> Phenylacetic acid. 2-Phenylacetamide + H2O <=> Phenylacetic acid + Ammonia (R02540, EC 3.5.1.4). Catalysed by amidase: C6I20_04770, C6I20_12160, C6I20_16750.
- beta-1,2,3,4,5,6-Hexachlorocyclohexane <=> beta-2,3,4,5,6-Pentachlorocyclohexanol. beta-1,2,3,4,5,6-Hexachlorocyclohexane + H2O <=> beta-2,3,4,5,6-Pentachlorocyclohexanol + Hydrochloric acid (R07669, EC 3.8.1.5). Catalysed by haloalkane dehalogenase: C6I20_05195, C6I20_14585.
- beta-2,3,4,5,6-Pentachlorocyclohexanol <=> beta-2,3,5,6-Tetrachloro-1,4-cyclohexanediol. beta-2,3,4,5,6-Pentachlorocyclohexanol + H2O <=> beta-2,3,5,6-Tetrachloro-1,4-cyclohexanediol + Hydrochloric acid (R07670, EC 3.8.1.5). Catalysed by haloalkane dehalogenase: C6I20_05195, C6I20_14585.
- Thiobenzamide <=> Thiobenzamide S-oxide. Thiobenzamide + Oxygen + NADPH + H+ <=> Thiobenzamide S-oxide + NADP+ + H2O (R07836, EC 1.14.13.-). Catalysed by monooxygenase: C6I20_06720, C6I20_11005.
- Thiobenzamide S-oxide <=> Thiobenzamide S,S-dioxide. Thiobenzamide S-oxide + NADPH + H+ + Oxygen <=> Thiobenzamide S,S-dioxide + NADP+ + H2O (R07837, EC 1.14.13.-). Catalysed by monooxygenase: C6I20_06720, C6I20_11005.
- Benzamide <=> Benzoate. Benzamide + H2O <=> Benzoate + Ammonia (R05590, EC 3.5.1.4). Catalysed by amidase: C6I20_04770, C6I20_12160, C6I20_16750.
- Trinitrotoluene <=> 4-Hydroxylamino-2,6-dinitrotoluene. Trinitrotoluene + 2 NADPH + 2 H+ <=> 4-Hydroxylamino-2,6-dinitrotoluene + 2 NADP+ + H2O (R08014, EC 1.-.-.-). Catalysed by N-ethylmaleimide reductase: C6I20_10715.
- Trinitrotoluene <=> 4-Hydroxylamino-2,6-dinitrotoluene. Trinitrotoluene + 2 NADH + 2 H+ <=> 4-Hydroxylamino-2,6-dinitrotoluene + 2 NAD+ + H2O (R08017, EC 1.-.-.-). Catalysed by N-ethylmaleimide reductase: C6I20_10715.
- Trinitrotoluene <=> 2-Hydroxylamino-4,6-dinitrotoluene. Trinitrotoluene + 2 NADH + 2 H+ <=> 2-Hydroxylamino-4,6-dinitrotoluene + 2 NAD+ + H2O (R08042, EC 1.-.-.-). Catalysed by N-ethylmaleimide reductase: C6I20_10715.
- Links (R)-(+)-Citronellal and Citronellate. (R)-(+)-Citronellal + NAD+ + H2O <=> Citronellate + NADH + H+ (R08087, EC 1.2.1.-). Catalysed by citronellol/citronellal dehydrogenase: C6I20_16055.
- Links (S)-(-)-Citronellal and Citronellate. (S)-(-)-Citronellal + NAD+ + H2O <=> Citronellate + NADH + H+ (R08096, EC 1.2.1.-). Catalysed by citronellol/citronellal dehydrogenase: C6I20_16055.
- 1D-chiro-Inositol <=> 1-Keto-D-chiro-inositol. 1D-chiro-Inositol + NAD+ <=> 1-Keto-D-chiro-inositol + NADH + H+ (R09951, EC 1.1.1.369). Catalysed by myo-inositol 2-dehydrogenase / D-chiro-inositol 1-dehydrogenase: C6I20_04155, C6I20_04160.
- 5-Androstene-3,17-dione <=> Androstenedione (R09955, EC 5.3.3.1). Catalysed by steroid Delta-isomerase: C6I20_03455.
- Links beta-Citronellol and (R)-(+)-Citronellal. beta-Citronellol + NAD+ <=> (R)-(+)-Citronellal + NADH + H+ (R10125, EC 1.1.1.-). Catalysed by citronellol/citronellal dehydrogenase: C6I20_16055.
- Links (-)-Citronellol and (S)-(-)-Citronellal. (-)-Citronellol + NAD+ <=> (S)-(-)-Citronellal + NADH + H+ (R10126, EC 1.1.1.-). Catalysed by citronellol/citronellal dehydrogenase: C6I20_16055.
- Methanesulfonic acid <=> Sulfite. Methanesulfonic acid + Reduced FMN + Oxygen <=> FMN + Sulfite + H2O + Formaldehyde (R10206, EC 1.14.14.34, 1.14.14.5). Catalysed by FMN reductase: C6I20_14785.
- 3,24-Dioxocholest-4-en-26-oyl-CoA <=> 3-Oxochol-4-en-24-oyl-CoA. 3,24-Dioxocholest-4-en-26-oyl-CoA + CoA <=> 3-Oxochol-4-en-24-oyl-CoA + Propanoyl-CoA (R13467, EC 2.3.1.16). Catalysed by acetyl-CoA acyltransferase: C6I20_03345, C6I20_03430, C6I20_03655.
- 3-Oxochol-4-en-24-oyl-CoA <=> 3-Oxochol-4,22-dien-24-oyl-CoA. 3-Oxochol-4-en-24-oyl-CoA + Acceptor <=> 3-Oxochol-4,22-dien-24-oyl-CoA + Reduced acceptor (R13468, EC 1.3.99.-). Catalysed by 3-oxochol-4-en-24-oyl-CoA dehydrogenase: C6I20_03190.
- (22S)-Hydroxy-3-oxochol-4-en-24-oyl-CoA <=> 3,22-Dioxochol-4-en-24-oyl-CoA. (22S)-Hydroxy-3-oxochol-4-en-24-oyl-CoA + NAD+ <=> 3,22-Dioxochol-4-en-24-oyl-CoA + NADH + H+ (R13470, EC 1.1.1.-). Catalysed by (22S)-hydroxy-3-oxochol-4-en-24-oyl-CoA dehydrogenase: C6I20_03575.
- 3,22-Dioxochol-4-en-24-oyl-CoA <=> 3-Oxopregnene-20-carboxyl-CoA. 3,22-Dioxochol-4-en-24-oyl-CoA + CoA <=> 3-Oxopregnene-20-carboxyl-CoA + Acetyl-CoA (R13471, EC 2.3.1.16). Catalysed by acetyl-CoA acyltransferase: C6I20_03345, C6I20_03430, C6I20_03655.
- 3-Oxo-4,17-pregnadiene-20-carboxyl-CoA <=> 17-Hydroxy-3-oxo-4-pregnene-20-carboxyl-CoA. 3-Oxo-4,17-pregnadiene-20-carboxyl-CoA + H2O <=> 17-Hydroxy-3-oxo-4-pregnene-20-carboxyl-CoA (R13473, EC 4.2.1.-). Catalysed by 3-oxo-4,17-pregnadiene-20-carboxyl-CoA hydratase alpha subunit: C6I20_03215.
- 17-Hydroxy-3-oxo-4-pregnene-20-carboxyl-CoA <=> Androstenedione. 17-Hydroxy-3-oxo-4-pregnene-20-carboxyl-CoA <=> Androstenedione + Propanoyl-CoA (R13474, EC 4.1.3.-). Catalysed by 17-hydroxy-3-oxo-4-pregnene-20-carboxyl-CoA lyase: C6I20_03220.
- (2E)-3-[(3aS,4S,5R,7aS)-5-Hydroxy-7a-methyl-1-oxooctahydro-1H-inden-4-yl]prop-2-enoyl-CoA <=> 3-[(3aS,4S,5R,7aS)-5-Hydroxy-7a-methyl-1-oxooctahydro-1H-inden-4-yl]-3-hydroxypropanoyl-CoA. (2E)-3-[(3aS,4S,5R,7aS)-5-Hydroxy-7a-methyl-1-oxooctahydro-1H-inden-4-yl]prop-2-enoyl-CoA + H2O <=> 3-[(3aS,4S,5R,7aS)-5-Hydroxy-7a-methyl-1-oxooctahydro-1H-inden-4-yl]-3-hydroxypropanoyl-CoA (R13477, EC 4.2.1.-). Catalysed by enoyl-CoA hydratase: C6I20_02185, C6I20_16720.
- 3-[(3aS,4S,5R,7aS)-5-Hydroxy-7a-methyl-1-oxooctahydro-1H-inden-4-yl]-3-oxopropanoyl-CoA <=> (3aS,4S,5R,7aS)-5-Hydroxy-7a-methyl-1-oxooctahydro-1H-indene-4-carboxyl-CoA + Acetyl-CoA. 3-[(3aS,4S,5R,7aS)-5-Hydroxy-7a-methyl-1-oxooctahydro-1H-inden-4-yl]-3-oxopropanoyl-CoA + CoA <=> (3aS,4S,5R,7aS)-5-Hydroxy-7a-methyl-1-oxooctahydro-1H-indene-4-carboxyl-CoA + Acetyl-CoA (R13479, EC 2.3.1.16). Catalysed by acetyl-CoA acyltransferase: C6I20_03345, C6I20_03430, C6I20_03655.
- (3aS,4S,5R,7aS)-5-Hydroxy-7a-methyl-1-oxooctahydro-1H-indene-4-carboxyl-CoA <=> (7aS)-7a-Methyl-1,5-dioxo-2,3,5,6,7,7a-hexahydro-1H-indene-4-carboxyl-CoA (R13480). Catalysed by hydroxylacyl dehydrogenase: C6I20_03335; acyl-CoA dehydrogenase: C6I20_03370.
- (3R)-2-(2-carboxyethyl)-3-methyl-6-oxocyclohex-1-ene-1-carboxyl-CoA <=> 9-Carboxy-6-methyl-3,7-dioxononanoyl-CoA. (3R)-2-(2-carboxyethyl)-3-methyl-6-oxocyclohex-1-ene-1-carboxyl-CoA + H2O <=> 9-Carboxy-6-methyl-3,7-dioxononanoyl-CoA (R13482, EC 4.1.-.-). Catalysed by COCHEA-CoA hydrolase alpha subunit: C6I20_03380; COCHEA-CoA hydrolase beta subunit: C6I20_03375.
- 9-Carboxy-6-methyl-3,7-dioxononanoyl-CoA <=> 7-Carboxy-4-methyl-5-oxoheptanoyl-CoA. 9-Carboxy-6-methyl-3,7-dioxononanoyl-CoA + CoA <=> 7-Carboxy-4-methyl-5-oxoheptanoyl-CoA + Acetyl-CoA (R13483, EC 2.3.1.16). Catalysed by acetyl-CoA acyltransferase: C6I20_03345, C6I20_03430, C6I20_03655.

Other genes on the map
- C6I20_15965: carnitine dehydratase [K01796; EC 5.1.99.4]
- C6I20_15890: 2Fe-2S ferredoxin [K04755]
- C6I20_03210: acyl-CoA dehydrogenase [K22822; EC 1.3.99.-]
- C6I20_03225: 3-alpha,7-alpha, 12-alpha-trihydroxy-5-beta-cholest-24-enoyl-CoA hydratase [K28218; EC 4.2.1.-]
- C6I20_03305: acyl-CoA dehydrogenase [K28221; EC 1.3.99.-]
- C6I20_03330: acyl-CoA dehydrogenase [K28222; EC 1.3.99.-]
- C6I20_03395: short-chain dehydrogenase [K28225; EC 1.1.-.-]
- C6I20_03385: enoyl-CoA hydratase family protein [K28227; EC 4.1.-.-]
- C6I20_03315: acyl-CoA dehydrogenase [K28230; EC 1.3.99.-]
- C6I20_03310: acyl-CoA dehydrogenase [K28231; EC 1.3.99.-]
- C6I20_03320: enoyl-CoA hydratase [K28232; EC 4.2.1.-]

The pathway described above: Microbial metabolism in diverse environments - Aeromicrobium sp. A1-2
KEGG pathway aeb01120

Modules complete in this genome
- Pentose phosphate pathway (Pentose phosphate cycle) (M00004)
- Pentose phosphate pathway, oxidative phase, glucose-6P => ribulose-5P (M00006)
- Pentose phosphate pathway, non-oxidative phase, fructose-6P => ribose-5P (M00007)
- CAM (Crassulacean acid metabolism), dark (M00168)
